Glutamate metabolism in an organism or community that the file does not name
Subsystem of BbigeminaBOND (maureencarey/paradigm), a genome-scale metabolic model of an organism or community that the file does not name. It holds 6 reactions and 6 genes.
The model file names no subsystems; reactions are grouped by the subsystem or pathway that their identifiers have in BiGG, VMH, KEGG or MetaCyc, so a group may be only a fragment of its pathway.

- N-Acetyl-D-glucosamine 1-phosphate + H+ + UTP → Diphosphate + UDP-N-acetyl-D-galactosamine in the cytosol. UDP N acetylglucosamine diphosphorylase (EC 2.7.7.23), encoded by BBBOND_0207835-t26_1-p1.
- 2-Oxoglutarate + L-Glutamine + H+ + NADPH → 2 L-Glutamate + NADP+ in the cytosol. Glutamate synthase (NADPH) (EC 1.4.1.13), encoded by BBBOND_0301040-t26_1-p1.
- L-Glutamate + H2O + NAD+ → 2-Oxoglutarate + H+ + NADH + Ammonium in the cytosol. Glutamate dehydrogenase  NAD (EC 1.4.1.4, 1.4.1.3, 1.4.1.2), encoded by BBBOND_0108050-t26_1-p1 or BBBOND_0313440-t26_1-p1.
- L-Glutamate + H2O + NADP+ → 2-Oxoglutarate + H+ + NADPH + Ammonium in the cytosol. Glutamate dehydrogenase (NADP) (EC 1.4.1.4, 1.4.1.3, 1.4.1.13), encoded by BBBOND_0108050-t26_1-p1.
- ATP + L-Glutamate + Ammonium → ADP + L-Glutamine + H+ + Phosphate in the cytosol. Glutamine synthetase (EC 6.3.1.2), no gene assigned.
- ATP + L-Glutamine + L-Glutamyl-tRNA(Gln) + H2O → ADP + L-Glutaminyl-tRNA(Gln) + L-Glutamate + H+ + Phosphate in the cytosol. Glutamyl-tRNA(Gln) amidotransferase (EC 6.3.5.7), encoded by (BBBOND_0300180-t26_1-p1 and BBBOND_0313520-t26_1-p1) or BBBOND_0313520-t26_1-p1.